A KEGG organism pathway
Organism: Bradyrhizobium sp. BF49 (Prokaryotes > Bacteria > Alphaproteobacteria > Bradyrhizobium)
The steps and any description are KEGG's general ones. This genome's genes are matched to them by orthology.

## Genes
BF49_r0003: Small Subunit Ribosomal RNA ssuRNA SSU ribosomal RNA [K01977]
BF49_r0002: Large Subunit Ribosomal RNA lsuRNA LSU ribosomal RNA [K01980]
BF49_r0001: 5S RNA [K01985]
BF49_0100: SSU ribosomal protein S1p [K02945]
BF49_6701: SSU ribosomal protein S2p SAe [K02967]
BF49_6236: SSU ribosomal protein S3p S3e [K02982]
BF49_5940: SSU ribosomal protein S4p S9e [K02986]
BF49_6247: SSU ribosomal protein S5p S2e [K02988]
BF49_0988: SSU ribosomal protein S6p [K02990]
BF49_6226: SSU ribosomal protein S7p S5e [K02992]
BF49_6244: SSU ribosomal protein S8p S15Ae [K02994]
BF49_6601: SSU ribosomal protein S9p S16e [K02996]
BF49_6229: SSU ribosomal protein S10p S20e [K02946]
BF49_6254: SSU ribosomal protein S11p S14e [K02948]
BF49_6225: SSU ribosomal protein S12p S23e [K02950]
BF49_6253: SSU ribosomal protein S13p S18e [K02952]
BF49_6243: SSU ribosomal protein S14p S29e SSU ribosomal protein S14p S29e zincindependent [K02954]
BF49_0058: SSU ribosomal protein S15p S13e [K02956]
BF49_7371: SSU ribosomal protein S15p S13e [K02956]
BF49_7372: SSU ribosomal protein S15p S13e [K02956]
BF49_7379: SSU ribosomal protein S15p S13e [K02956]
BF49_0374: SSU ribosomal protein S16p [K02959]
BF49_6239: SSU ribosomal protein S17p S11e [K02961]
BF49_0989: SSU ribosomal protein S18p SSU ribosomal protein S18p zincindependent [K02963]
BF49_6234: SSU ribosomal protein S19p S15e [K02965]
BF49_7321: SSU ribosomal protein S20p [K02968]
BF49_4413: SSU ribosomal protein S21p [K02970]
BF49_6214: LSU ribosomal protein L1p L10Ae [K02863]
BF49_6233: LSU ribosomal protein L2p L8e [K02886]
BF49_6230: LSU ribosomal protein L3p L3e [K02906]
BF49_6231: LSU ribosomal protein L4p L1e [K02926]
BF49_6242: LSU ribosomal protein L5p L11e [K02931]
BF49_6245: LSU ribosomal protein L6p L9e [K02933]
BF49_0991: LSU ribosomal protein L9p [K02939]
BF49_6216: LSU ribosomal protein L10p P0 [K02864]
BF49_6213: LSU ribosomal protein L11p L12e [K02867]
BF49_6217: LSU ribosomal protein L7L12 P1P2 [K02935]
BF49_6600: LSU ribosomal protein L13p L13Ae [K02871]
BF49_6240: LSU ribosomal protein L14p L23e [K02874]
BF49_6249: LSU ribosomal protein L15p L27Ae [K02876]
BF49_6237: LSU ribosomal protein L16p L10e [K02878]
BF49_6256: LSU ribosomal protein L17p [K02879]
BF49_6246: LSU ribosomal protein L18p L5e [K02881]
BF49_0371: LSU ribosomal protein L19p [K02884]
BF49_0134: LSU ribosomal protein L20p [K02887]
BF49_0439: LSU ribosomal protein L21p [K02888]
BF49_6235: LSU ribosomal protein L22p L17e [K02890]
BF49_6232: LSU ribosomal protein L23p L23Ae [K02892]
BF49_6241: LSU ribosomal protein L24p L26e [K02895]
BF49_2975: LSU ribosomal protein L25p [K02897]
BF49_0438: LSU ribosomal protein L27p [K02899]
BF49_0617: LSU ribosomal protein L28p [K02902]
BF49_6238: LSU ribosomal protein L29p L35e [K02904]
BF49_6248: LSU ribosomal protein L30p L7e [K02907]
BF49_4283: LSU ribosomal protein L31p LSU ribosomal protein L31p zincindependent [K02909]
BF49_7238: LSU ribosomal protein L32p [K02911]
BF49_6460: LSU ribosomal protein L33p LSU ribosomal protein L33p zincindependent [K02913]
BF49_3473: LSU ribosomal protein L34p [K02914]
BF49_0133: LSU ribosomal protein L35p [K02916]
BF49_3083: LSU ribosomal protein L36p [K02919]

The pathway described above: Ribosome - Bradyrhizobium sp. BF49
KEGG pathway brad03010
Class: Genetic Information Processing > Translation
